Pseudomonas_aeruginosa_F5677_SEED_model (liaochen1988/Source_code_for_Pseudomonas_Metabolomics_Paper): Pantothenate and CoA biosynthesis
Organism: Pseudomonas aeruginosa
13 reactions and 15 genes.
The model file names no subsystems; reactions are grouped by the subsystem or pathway that their identifiers have in BiGG, VMH, KEGG or MetaCyc, so a group may be only a fragment of its pathway.

1. pantetheine amidohydrolase, EC 3.5.1.92
   H2O + Pantetheine <-> PAN + Cysteamine  (cytosol_0)
   Genes: fig|287.6612.peg.4557

2. ATP:pantothenate 4'-phosphotransferase, EC 2.7.1.33
   ATP + PAN <-> ADP + H+ + 4-phosphopantothenate  (cytosol_0)
   Genes: fig|287.6612.peg.698

3. 4 Phosphopantothenate L cysteine ligase, EC 6.3.2.5
   CTP + L-Cysteine + 4-phosphopantothenate -> PPi + CMP + 2 H+ + (R)-4'-Phosphopantothenoyl-L-cysteine  (cytosol_0)
   Genes: fig|287.6612.peg.6064

4. N-[(R)-4'-Phosphopantothenoyl]-L-cysteine carboxy-lyase, EC 4.1.1.36
   H+ + (R)-4'-Phosphopantothenoyl-L-cysteine -> CO2 + Phosphopantetheine  (cytosol_0)
   Genes: fig|287.6612.peg.6064 and fig|287.6612.peg.6064

5. ATP:pantetheine-4'-phosphate adenylyltransferase, EC 2.7.7.3
   ATP + Phosphopantetheine <-> PPi + Dephospho-CoA  (cytosol_0)
   Genes: fig|287.6612.peg.2987 or fig|287.6612.peg.391

6. ATP:dephospho-CoA 3'-phosphotransferase, EC 2.7.1.24
   ATP + Dephospho-CoA -> ADP + CoA + H+  (cytosol_0)
   Genes: fig|287.6612.peg.5071

7. 4 Phosphopantothenate L cysteine ligase, EC 6.3.2.5, 6.3.2.51
   ATP + L-Cysteine + 4-phosphopantothenate -> PPi + AMP + 2 H+ + (R)-4'-Phosphopantothenoyl-L-cysteine  (cytosol_0)
   Genes: fig|287.6612.peg.6064

8. Pantoate NADP 2 oxidoreductase, EC 1.1.1.169
   NADP + Pantoate <-> NADPH + H+ + 2-Dehydropantoate  (cytosol_0)
   Genes: (fig|287.6612.peg.3665 or fig|287.6612.peg.4931) or (fig|287.6612.peg.3665 or fig|287.6612.peg.4931)

9. 5 10 Methylenetetrahydrofolate 3 methyl 2 oxobutanoate hydroxymethyltransferase, EC 2.1.2.11
   H2O + 3-Methyl-2-oxobutanoate + 5-10-Methylenetetrahydrofolate <-> Tetrahydrofolate + 2-Dehydropantoate  (cytosol_0)
   Genes: (fig|287.6612.peg.5418 or fig|287.6612.peg.3824) or fig|287.6612.peg.5547

10. 2,3-Dihydroxy-3-methylbutanoate:NADP+ oxidoreductase (isomerizing), EC 1.1.1.86
   NADPH + ALCTT + H+ -> NADP + 2,3-Dihydroxy-isovalerate  (cytosol_0)
   Genes: unknown gene

11. 2,3-Dihydroxy-3-methylbutanoate hydro-lyase, EC 4.2.1.9
   2,3-Dihydroxy-isovalerate -> H2O + 3-Methyl-2-oxobutanoate  (cytosol_0)
   Genes: fig|287.6612.peg.2975 or fig|287.6612.peg.381

12. [Acyl-carrier-protein] 4'-pantetheine-phosphohydrolase, EC 3.1.4.14
   H2O + ACP -> 2 H+ + Phosphopantetheine + apo-ACP  (cytosol_0)
   Genes: fig|287.6612.peg.4886

13. CoA:apo-[acyl-carrier-protein] pantetheinephosphotransferase, EC 2.7.8.-, 2.7.8.7
   CoA + apo-ACP <-> Adenosine 3-5-bisphosphate + ACP  (cytosol_0)
   Genes: fig|287.6612.peg.4270

Genes: fig|287.6612.peg.6064, fig|287.6612.peg.2975, fig|287.6612.peg.381, fig|287.6612.peg.5071, fig|287.6612.peg.2987, fig|287.6612.peg.391, fig|287.6612.peg.4886, fig|287.6612.peg.4270, fig|287.6612.peg.698, fig|287.6612.peg.4557, fig|287.6612.peg.3665, fig|287.6612.peg.4931, fig|287.6612.peg.5418, fig|287.6612.peg.3824, fig|287.6612.peg.5547